One subsystem of glu_ana (SBRG/MetPath), a genome-scale metabolic model of Escherichia coli str. K-12 substr. MG1655: 41 reactions and 15 genes.

reaction | equation | compartment | EC | gene rule | PMID
Acetyl-CoA acyltransferase (hexadecanoyl-CoA), (r) | 3-Oxooctadecanoyl-CoA + CoA <=> Acetyl-CoA + Palmitoyl-CoA (n-C16:0CoA) | cytosol | - | fadI or fadA | -
Acetyl-CoA C-acetyltransferase | 2 Acetyl-CoA <=> Acetoacetyl-CoA + CoA | cytosol | 2.3.1.9 | atoB or fadI or fadA | -
3-hydroxyacyl-CoA dehydrogenase (acetoacetyl-CoA) | Acetoacetyl-CoA + H+ + NADH <=> (S)-3-Hydroxybutanoyl-CoA + NAD+ | cytosol | 1.1.1.35 | fadB or fadJ | -
3-hydroxyacyl-CoA dehydratase (3-hydroxybutanoyl-CoA) | (S)-3-Hydroxybutanoyl-CoA <=> Crotonoyl-CoA + H2O | cytosol | 4.2.1.150, 4.2.1.17, 4.2.1.55 | fadB or fadJ | -
Acyl-CoA dehydrogenase (butanoyl-CoA) | Butanoyl-CoA + FAD <=> Crotonoyl-CoA + FADH2 | cytosol | 1.3.3.6, 1.3.8.1, 1.3.8.7 | fadE | -
Acetyl-CoA C-acyltransferase (butanoyl-CoA) (r) | Acetyl-CoA + Butanoyl-CoA <=> 3-Oxohexanoyl-CoA + CoA | cytosol | 2.3.1.16, 2.3.1.9 | fadI or fadA | -
3-hydroxyacyl-CoA dehydrogenase (3-oxohexanoyl-CoA) | 3-Oxohexanoyl-CoA + H+ + NADH <=> (S)-3-Hydroxyhexanoyl-CoA + NAD+ | cytosol | 1.1.1.211, 1.1.1.35 | fadB or fadJ | -
3-hydroxyacyl-CoA dehydratase (3-hydroxyhexanoyl-CoA) | (S)-3-Hydroxyhexanoyl-CoA <=> H2O + Trans-Hex-2-enoyl-CoA | cytosol | 4.2.1.17, 4.2.1.74 | fadB or fadJ | -
Acyl-CoA dehydrogenase (hexanoyl-CoA) | FAD + Hexanoyl-CoA (n-C6:0CoA) <=> FADH2 + Trans-Hex-2-enoyl-CoA | cytosol | 1.3.99.3 | fadE | -
Acetyl-CoA C-acyltransferase (hexanoyl-CoA) (r) | Acetyl-CoA + Hexanoyl-CoA (n-C6:0CoA) <=> 3-Oxooctanoyl-CoA + CoA | cytosol | 2.3.1.9 | fadI or fadA | -
3-hydroxyacyl-CoA dehydrogenase (3-oxooctanoyl-CoA) | 3-Oxooctanoyl-CoA + H+ + NADH <=> (S)-3-Hydroxyoctanoyl-CoA + NAD+ | cytosol | 1.1.1.211, 1.1.1.35 | fadB or fadJ | -
3-hydroxyacyl-CoA dehydratase (3-hydroxyoctanoyl-CoA) | (S)-3-Hydroxyoctanoyl-CoA <=> H2O + Trans-Oct-2-enoyl-CoA | cytosol | 4.2.1.17, 4.2.1.74 | fadB or fadJ | -
Acyl-CoA dehydrogenase (octanoyl-CoA) | FAD + Octanoyl-CoA (n-C8:0CoA) <=> FADH2 + Trans-Oct-2-enoyl-CoA | cytosol | 1.3.3.6, 1.3.8.7, 1.3.8.8 | fadE | -
Acetyl-CoA C-acyltransferase (octanoyl-CoA) (r) | Acetyl-CoA + Octanoyl-CoA (n-C8:0CoA) <=> 3-Oxodecanoyl-CoA + CoA | cytosol | 2.3.1.16, 2.3.1.9 | fadI or fadA | -
3-hydroxyacyl-CoA dehydrogenase (3-oxodecanoyl-CoA) | 3-Oxodecanoyl-CoA + H+ + NADH <=> (S)-3-Hydroxydecanoyl-CoA + NAD+ | cytosol | 1.1.1.211, 1.1.1.35 | fadB or fadJ | -
3-hydroxyacyl-CoA dehydratase (3-hydroxydecanoyl-CoA) | (S)-3-Hydroxydecanoyl-CoA <=> Trans-Dec-2-enoyl-CoA + H2O | cytosol | 4.2.1.17, 4.2.1.74 | fadB or fadJ | -
Acyl-CoA dehydrogenase (decanoyl-CoA) | Decanoyl-CoA (n-C10:0CoA) + FAD <=> Trans-Dec-2-enoyl-CoA + FADH2 | cytosol | 1.3.99.3 | fadE | -
Acetyl-CoA C-acyltransferase (decanoyl-CoA) (r) | Acetyl-CoA + Decanoyl-CoA (n-C10:0CoA) <=> 3-Oxododecanoyl-CoA + CoA | cytosol | 2.3.1.9 | fadI or fadA | -
3-hydroxyacyl-CoA dehydrogenase (3-oxododecanoyl-CoA) | 3-Oxododecanoyl-CoA + H+ + NADH <=> (S)-3-Hydroxydodecanoyl-CoA + NAD+ | cytosol | 1.1.1.211, 1.1.1.35 | fadB or fadJ | -
3-hydroxyacyl-CoA dehydratase (3-hydroxydodecanoyl-CoA) | (S)-3-Hydroxydodecanoyl-CoA <=> Trans-Dodec-2-enoyl-CoA + H2O | cytosol | 4.2.1.17, 4.2.1.74 | fadB or fadJ | -
Acyl-CoA dehydrogenase (dodecanoyl-CoA) | Dodecanoyl-CoA (n-C12:0CoA) + FAD <=> Trans-Dodec-2-enoyl-CoA + FADH2 | cytosol | 1.3.3.6, 1.3.8.7, 1.3.8.8 | fadE | -
Acetyl-CoA C-acyltransferase (dodecanoyl-CoA) (r) | Acetyl-CoA + Dodecanoyl-CoA (n-C12:0CoA) <=> 3-Oxotetradecanoyl-CoA + CoA | cytosol | 2.3.1.16, 2.3.1.9 | fadI or fadA | -
3-hydroxyacyl-CoA dehydrogenase (3-oxotetradecanoyl-CoA) | 3-Oxotetradecanoyl-CoA + H+ + NADH <=> (S)-3-Hydroxytetradecanoyl-CoA + NAD+ | cytosol | 1.1.1.211, 1.1.1.35 | fadB or fadJ | -
3-hydroxyacyl-CoA dehydratase (3-hydroxytetradecanoyl-CoA) | (S)-3-Hydroxytetradecanoyl-CoA <=> H2O + Trans-Tetradec-2-enoyl-CoA | cytosol | 4.2.1.17, 4.2.1.74 | fadB or fadJ | -
Acyl-CoA dehydrogenase (tetradecanoyl-CoA) | FAD + Tetradecanoyl-CoA (n-C14:0CoA) <=> FADH2 + Trans-Tetradec-2-enoyl-CoA | cytosol | 1.3.3.6, 1.3.8.7, 1.3.8.8 | fadE | -
3-cis-2-trans-enoyl-CoA isomerase | Tetradecenoyl-CoA (n-C14:1CoA) <=> Trans-Tetradec-2-enoyl-CoA | cytosol | 5.3.3.8 | fadB | -
Acetyl-CoA C-acyltransferase (tetradecanoyl-CoA) (r) | Acetyl-CoA + Tetradecanoyl-CoA (n-C14:0CoA) <=> 3-Oxohexadecanoyl-CoA + CoA | cytosol | 2.3.1.155, 2.3.1.16, 2.3.1.9 | fadI or fadA | -
3-hydroxyacyl-CoA dehydrogenase (3-oxohexadecanoyl-CoA) | 3-Oxohexadecanoyl-CoA + H+ + NADH <=> (S)-3-Hydroxyhexadecanoyl-CoA + NAD+ | cytosol | 1.1.1.211, 1.1.1.35 | fadB or fadJ | -
3-hydroxyacyl-CoA dehydratase (3-hydroxyhexadecanoyl-CoA) | (S)-3-Hydroxyhexadecanoyl-CoA <=> H2O + Trans-Hexadec-2-enoyl-CoA | cytosol | 4.2.1.17, 4.2.1.74 | fadB or fadJ | -
Acyl-CoA dehydrogenase (hexadecanoyl-CoA) | FAD + Palmitoyl-CoA (n-C16:0CoA) <=> FADH2 + Trans-Hexadec-2-enoyl-CoA | cytosol | 1.3.3.6, 1.3.8.7, 1.3.8.8 | fadE | -
3-cis-2-trans-enoyl-CoA isomerase | Hexadecenoyl-CoA (n-C16:1CoA) <=> Trans-Hexadec-2-enoyl-CoA | cytosol | 5.3.3.8 | fadB | -
Acetyl-CoA carboxylase | Acetyl-CoA + ATP + Bicarbonate => ADP + H+ + Malonyl-CoA + Phosphate | cytosol | 6.4.1.2 | accA and accD and accB and accC | -
Malonyl-CoA-ACP transacylase | Acyl carrier protein + Malonyl-CoA <=> CoA + Malonyl-[acyl-carrier protein] | cytosol | 2.3.1.-, 2.3.1.0, 2.3.1.39 | acpP and fabD | -
Beta-ketoacyl-ACP synthase | Acetyl-ACP + H+ + Malonyl-[acyl-carrier protein] => Acyl carrier protein + Acetoacetyl-ACP + CO2 | cytosol | 2.3.1.-, 2.3.1.179, 2.3.1.180 | fabB or fabF | -
Acetyl-CoA ACP transacylase | Acyl carrier protein + Acetyl-CoA <=> Acetyl-ACP + CoA | cytosol | 2.3.1.-, 2.3.1.179, 2.3.1.180 | acpP and fabH | -
Beta-ketoacyl-ACP synthase (2) | Acetyl-CoA + H+ + Malonyl-[acyl-carrier protein] => Acetoacetyl-ACP + CO2 + CoA | cytosol | 2.3.1.180 | fabH | -
Malonyl-ACP decarboxylase | H+ + Malonyl-[acyl-carrier protein] => Acetyl-ACP + CO2 | cytosol | 2.3.1, 4.1.1.87 | fabB | -
Acyl-CoA dehydrogenase (octadecanoyl-CoA) | FAD + Stearoyl-CoA (n-C18:0CoA) <=> FADH2 + Trans-Octadec-2-enoyl-CoA | cytosol | - | fadE | -
3-cis-2-trans-enoyl-CoA isomerase | Octadecenoyl-CoA (n-C18:1CoA) <=> Trans-Octadec-2-enoyl-CoA | cytosol | 5.3.3.8 | fadB | -
3-hydroxyacyl-CoA dehydratase (3-hydroxyoctadecanoyl-CoA) | (S)-3-Hydroxyoctadecanoyl-CoA <=> H2O + Trans-Octadec-2-enoyl-CoA | cytosol | 4.2.1.134, 4.2.1.17 | fadB or fadJ | -
3-hydroxyacyl-CoA dehydrogenase (3-oxooctadecanoyl-CoA), peroxisomal | 3-Oxooctadecanoyl-CoA + H+ + NADH <=> (S)-3-Hydroxyoctadecanoyl-CoA + NAD+ | cytosol | 1.1.1.35 | fadB or fadJ | -

Subsystem: Membrane Lipid Metabolism